One subsystem of Borkfalkia_sp904373255_corn_gapFilled_adapted (ParkinsonLab/Chicken_microbiome), a genome-scale metabolic model of an organism or community that the file does not name: 33 reactions and 4 genes.

1. ATP:D-fructose-6-phosphate 1-phosphotransferase, EC 2.7.1.11
   ATP + D-fructose-6-phosphate → H+ + ADP + D-fructose-1,6-bisphosphate  (cytosol)
   Genes: k141_125_916_8

2. D-fructose-1,6-bisphosphate D-glyceraldehyde-3-phosphate-lyase (glycerone-phosphate-forming), EC 4.1.2.13, 4.1.2.7
   D-fructose-1,6-bisphosphate ⇌ Glyceraldehyde3-phosphate + Glycerone-phosphate  (cytosol)
   Genes: k141_194_1_912

3. Sedoheptulose 1,7-bisphosphate D-glyceraldehyde-3-phosphate-lyase, EC 4.1.2.13, 4.1.2.7
   Sedoheptulose 1,7-bisphosphate ⇌ D-Erythrose4-phosphate + Glycerone-phosphate  (cytosol)
   Genes: k141_194_1_912

4. D-Fructose 1-phosphate D-glyceraldehyde-3-phosphate-lyase, EC 4.1.2.13, 4.1.2.7
   D-fructose-1-phosphate ⇌ D-Glyceraldehyde + Glycerone-phosphate  (cytosol)
   Genes: k141_194_1_912

5. beta-D-fructose-1,6-bisphosphate D-glyceraldehyde-3-phosphate-lyase (glycerone-phosphate-forming), EC 4.1.2.13, 4.1.2.7
   1,6-di-O-phosphonato-beta-D-fructofuranose ⇌ Glyceraldehyde3-phosphate + Glycerone-phosphate  (cytosol)
   Genes: k141_194_1_912

6. D-Fructose 6-phosphate:D-glyceraldehyde-3-phosphate glycolaldehyde transferase, EC 2.2.1.1
   D-fructose-6-phosphate + Glyceraldehyde3-phosphate ⇌ D-Xylulose5-phosphate + D-Erythrose4-phosphate  (cytosol)
   Genes: k141_331_4567_6534

7. D-Ribulose-5-phosphate 3-epimerase, EC 5.1.3.1
   D-Ribulose5-phosphate ⇌ D-Xylulose5-phosphate  (cytosol)

8. Sedoheptulose-7-phosphate:D-glyceraldehyde-3-phosphate glycolaldehyde transferase, EC 2.2.1.1
   Glyceraldehyde3-phosphate + Sedoheptulose7-phosphate ⇌ ribose-5-phosphate + D-Xylulose5-phosphate  (cytosol)
   Genes: k141_331_4567_6534

9. D-ribose-5-phosphate aldose-ketose-isomerase, EC 5.3.1.6
   ribose-5-phosphate ⇌ D-Ribulose5-phosphate  (cytosol)

10. D-ribose-5-phosphate aldose-ketose-isomerase, EC 5.3.1.6
   alpha-D-Ribose 5-phosphate ⇌ D-Ribulose5-phosphate  (cytosol)

11. sedoheptulose-7-phosphate:D-glyceraldehyde-3-phosphate glycolaldehydetransferase, EC 2.2.1.1
   ribose-5-phosphate + Aminofructose 6-phosphate ⇌ Sedoheptulose7-phosphate + Iminoerythrose 4-phosphate  (cytosol)
   Genes: k141_331_4567_6534

12. ATP:Sedoheptulose 7-phosphate 1-phosphotransferase, EC 2.7.1.11
   ATP + Sedoheptulose7-phosphate → H+ + ADP + Sedoheptulose 1,7-bisphosphate  (cytosol)
   Genes: k141_125_916_8

13. CTP:Sedoheptulose 7-phosphate 1-phosphotransferase, EC 2.7.1.11
   CTP + Sedoheptulose7-phosphate → H+ + CDP + Sedoheptulose 1,7-bisphosphate  (cytosol)
   Genes: k141_125_916_8

14. UTP:Sedoheptulose 7-phosphate 1-phosphotransferase, EC 2.7.1.11
   UTP + Sedoheptulose7-phosphate → H+ + UDP + Sedoheptulose 1,7-bisphosphate  (cytosol)
   Genes: k141_125_916_8

15. ITP:Sedoheptulose 7-phosphate 1-phosphotransferase, EC 2.7.1.11
   ITP + Sedoheptulose7-phosphate → H+ + IDP + Sedoheptulose 1,7-bisphosphate  (cytosol)
   Genes: k141_125_916_8

16. D-Sedoheptulose-7-phosphate:thiamin diphosphate glycolaldehydetransferase, EC 2.2.1.1
   TPP + Sedoheptulose7-phosphate ⇌ ribose-5-phosphate + 2-(1,2-Dihydroxyethyl)-TPP  (cytosol)
   Genes: k141_331_4567_6534

17. D-xylulose-5-phosphate:thiamin diphosphate glycolaldehydetransferase, EC 2.2.1.1
   TPP + D-Xylulose5-phosphate ⇌ Glyceraldehyde3-phosphate + 2-(1,2-Dihydroxyethyl)-TPP  (cytosol)
   Genes: k141_331_4567_6534

18. Sedoheptulose-7-phosphate:D-glyceraldehyde-3-phosphate glycolaldehyde transferase, EC 2.2.1.1
   Glyceraldehyde3-phosphate + Sedoheptulose7-phosphate ⇌ D-Xylulose5-phosphate + alpha-D-Ribose 5-phosphate  (cytosol)
   Genes: k141_331_4567_6534

19. beta-D-Fructose 6-phosphate:D-glyceraldehyde-3-phosphate glycolaldehyde transferase, EC 2.2.1.1
   Glyceraldehyde3-phosphate + 6-O-phosphonato-beta-D-fructofuranose ⇌ D-Xylulose5-phosphate + D-Erythrose4-phosphate  (cytosol)
   Genes: k141_331_4567_6534

20. sedoheptulose-7-phosphate:D-glyceraldehyde-3-phosphate glycolaldehydetransferase, EC 2.2.1.1
   Aminofructose 6-phosphate + alpha-D-Ribose 5-phosphate ⇌ Sedoheptulose7-phosphate + Iminoerythrose 4-phosphate  (cytosol)
   Genes: k141_331_4567_6534

21. D-Sedoheptulose-7-phosphate:thiamin diphosphate glycolaldehydetransferase, EC 2.2.1.1
   TPP + Sedoheptulose7-phosphate ⇌ 2-(1,2-Dihydroxyethyl)-TPP + alpha-D-Ribose 5-phosphate  (cytosol)
   Genes: k141_331_4567_6534

22. CTP:D-fructose-6-phosphate 1-phosphotransferase, EC 2.7.1.11
   CTP + D-fructose-6-phosphate → H+ + CDP + D-fructose-1,6-bisphosphate  (cytosol)
   Genes: k141_125_916_8

23. UTP:D-fructose-6-phosphate 1-phosphotransferase, EC 2.7.1.11
   UTP + D-fructose-6-phosphate → H+ + UDP + D-fructose-1,6-bisphosphate  (cytosol)
   Genes: k141_125_916_8

24. ITP:D-fructose-6-phosphate 1-phosphotransferase, EC 2.7.1.11
   ITP + D-fructose-6-phosphate → H+ + IDP + D-fructose-1,6-bisphosphate  (cytosol)
   Genes: k141_125_916_8

25. ATP:D-tagatose-6-phosphate 1-phosphotransferase, EC 2.7.1.11
   ATP + D-Tagatose 6-phosphate → H+ + ADP + D-Tagatose 1,6-biphosphate  (cytosol)
   Genes: k141_125_916_8 or k141_419_4783_3887

26. CTP:D-Tagatose 6-phosphate 1-phosphotransferase, EC 2.7.1.11
   CTP + D-Tagatose 6-phosphate → H+ + CDP + D-Tagatose 1,6-biphosphate  (cytosol)
   Genes: k141_125_916_8

27. UTP:D-Tagatose 6-phosphate 1-phosphotransferase, EC 2.7.1.11
   UTP + D-Tagatose 6-phosphate → H+ + UDP + D-Tagatose 1,6-biphosphate  (cytosol)
   Genes: k141_125_916_8

28. ITP:D-Tagatose 6-phosphate 1-phosphotransferase, EC 2.7.1.11
   ITP + D-Tagatose 6-phosphate → H+ + IDP + D-Tagatose 1,6-biphosphate  (cytosol)
   Genes: k141_125_916_8

29. CTP:D-fructose-6-phosphate 1-phosphotransferase, EC 2.7.1.11
   CTP + 6-O-phosphonato-beta-D-fructofuranose → H+ + CDP + 1,6-di-O-phosphonato-beta-D-fructofuranose  (cytosol)
   Genes: k141_125_916_8

30. UTP:D-fructose-6-phosphate 1-phosphotransferase, EC 2.7.1.11
   UTP + 6-O-phosphonato-beta-D-fructofuranose → H+ + UDP + 1,6-di-O-phosphonato-beta-D-fructofuranose  (cytosol)
   Genes: k141_125_916_8

31. ITP:D-fructose-6-phosphate 1-phosphotransferase, EC 2.7.1.11
   ITP + 6-O-phosphonato-beta-D-fructofuranose → H+ + IDP + 1,6-di-O-phosphonato-beta-D-fructofuranose  (cytosol)
   Genes: k141_125_916_8

32. ATP:D-fructose-6-phosphate 1-phosphotransferase, EC 2.7.1.11
   ATP + 6-O-phosphonato-beta-D-fructofuranose → H+ + ADP + 1,6-di-O-phosphonato-beta-D-fructofuranose  (cytosol)
   Genes: k141_125_916_8

33. Ribulose Phosphate 3 Epimerase, EC 5.1.3.1
   L-ribulose-5-phosphate ⇌ L-Xylulose 5-phosphate  (cytosol)

Genes: k141_125_916_8, k141_331_4567_6534, k141_194_1_912, k141_419_4783_3887

Subsystem: formaldehyde assimilation II (assimilatory RuMP Cycle)